Vitamins and Cofactor Biosynthesis in Methyloversatilis universalis FAM5
Subsystem of EMBL GEMs Methyloversatilis universalis FAM5, a genome-scale metabolic model of Methyloversatilis universalis FAM5. It holds 6 reactions and 4 genes.
The model file names no subsystems; reactions are grouped by the subsystem or pathway that their identifiers have in BiGG, VMH, KEGG or MetaCyc, so a group may be only a fragment of its pathway.

reaction | equation | compartment | EC | gene rule | PMID
ACPS: Acyl Carrier Protein Synthase | CoA + H2O -> 2 H+ + Pantetheine 4'-phosphate + Adenosine 3',5'-bisphosphate | cytosol | 3.6.1.- | WP_008062815.1 | -
HMPK2: Hydroxymethylpyrimidine kinase (CTP) | 4-Amino-5-hydroxymethyl-2-methylpyrimidine + CTP -> 4-Amino-2-methyl-5-phosphomethylpyrimidine + CDP + H+ | cytosol | - | WP_008063618.1 | -
HMPK3: Hydroxymethylpyrimidine kinase (UTP) | 4-Amino-5-hydroxymethyl-2-methylpyrimidine + UTP -> 4-Amino-2-methyl-5-phosphomethylpyrimidine + H+ + UDP | cytosol | - | WP_008063618.1 | -
HMPK4: Hydroxymethylpyrimidine kinase (GTP) | 4-Amino-5-hydroxymethyl-2-methylpyrimidine + GTP -> 4-Amino-2-methyl-5-phosphomethylpyrimidine + GDP + H+ | cytosol | - | WP_008063618.1 | -
MECDPDH4: 2C-methyl-D-erythritol 2,4 cyclodiphosphate dehydratase | 2-C-methyl-D-erythritol 2,4-cyclodiphosphate + H+ + Ferredoxin (reduced form 4:2) -> 1-hydroxy-2-methyl-2-(E)-butenyl 4-diphosphate + H2O + Ferredoxin (oxidized form 4:2) | cytosol | - | WP_008058967.1 | -
PPNCL: Phosphopantothenate-cysteine ligase | D-4'-Phosphopantothenate + CTP + L-Cysteine -> N-((R)-4-Phosphopantothenoyl)-L-cysteine + CDP + H+ + Phosphate | cytosol | 6.3.2.5 | WP_008061061.1 | -